Naphthalene degradation in Caldivirga maquilingensis (strain ATCC 700844 / DSM 13496 / JCM 10307 / IC-167)
Subsystem of Path2Models BMID000000141624, a genome-scale metabolic model of Caldivirga maquilingensis (strain ATCC 700844 / DSM 13496 / JCM 10307 / IC-167). It holds 2 reactions and 2 genes.
The model assigns no subsystems; reactions are grouped by the KEGG pathway of their KEGG reaction, so a group may be only a fragment of its pathway. Arrows are two-way because the pipeline did not curate directions.

- H(+) + NADH(2-) + 1-naphthaldehyde ⇌ (1-naphthyl)methanol + NAD(+) in the intracellular. 1-hydroxymethylnaphthalene:NAD+ oxidoreductase (EC 1.1.1.1), encoded by CMAQ_RS06020 or CMAQ_RS08845.
- H(+) + NADH(2-) + 2-naphthaldehyde ⇌ (2-naphthyl)methanol + NAD(+) in the intracellular. (2-naphthyl)methanol:NAD+ oxidoreductase (EC 1.1.1.1, 1.1.1.90), encoded by CMAQ_RS06020 or CMAQ_RS08845.

Genes: CMAQ_RS06020, CMAQ_RS08845